Cardiolipin Biosynthesis CL(i-13:0/a-17:0/i-15:0/a-25:0)[rac] (PW374189)

Organism: Homo sapiens
Category: Metabolic

Summary
Cardiolipin (CL) is an important component of the inner mitochondrial membrane where it constitutes about 20% of the total lipid composition. It is essential for the optimal function of numerous enzymes that are involved in mitochondrial energy metabolism (Wikipedia). Cardiolipin biosynthesis occurs mainly in the mitochondria, but there also exists an alternative synthesis route for CDP-diacylglycerol that takes place in the endoplasmic reticulum. This second route may supplement this pathway. All membrane-localized enzymes are coloured dark green in the image. First, dihydroxyacetone phosphate (or glycerone phosphate) from glycolysis is used by the cytosolic enzyme glycerol-3-phosphate dehydrogenase [NAD(+)] to synthesize sn-glycerol 3-phosphate. Second, the mitochondrial outer membrane enzyme glycerol-3-phosphate acyltransferase esterifies an acyl-group to the sn-1 position of sn-glycerol 3-phosphate to form 1-acyl-sn-glycerol 3-phosphate (lysophosphatidic acid or LPA). Third, the enzyme 1-acyl-sn-glycerol-3-phosphate acyltransferase converts LPA into phosphatidic acid (PA or 1,2-diacyl-sn-glycerol 3-phosphate) by esterifying an acyl-group to the sn-2 position of the glycerol backbone. PA is then transferred to the inner mitochondrial membrane to continue cardiolipin synthesis. Fourth, magnesium-dependent phosphatidate cytidylyltransferase catalyzes the conversion of PA into CDP-diacylglycerol. Fifth, CDP-diacylglycerol--glycerol-3-phosphate 3-phosphatidyltransferase synthesizes phosphatidylglycerophosphate (PGP). Sixth, phosphatidylglycerophosphatase and protein-tyrosine phosphatase dephosphorylates PGP to form phosphatidylglycerol (PG). Last, cardiolipin synthase catalyzes the synthesis of cardiolipin by transferring a phosphatidyl group from a second CDP-diacylglycerol to PG. It requires a divalent metal cation cofactor.

Reactions among these elements
1. Dihydroxyacetone phosphate + NADH => Glycerol 3-phosphate + NAD; catalyst: Glycerol-3-phosphate dehydrogenase [NAD(+)], cytoplasmic (GPD1)
2. Isotridecanoyl-CoA + Glycerol 3-phosphate => Coenzyme A + LysoPA(i-13:0/0:0); catalyst: Glycerol-3-phosphate acyltransferase (GPAM)
3. LysoPA(i-13:0/0:0) + Anteisoheptadecanoyl-CoA => PA(i-13:0/a-17:0) + Coenzyme A; catalyst: 1-Acyl-sn-glycerol-3-phosphate acyltransferase epsilon (AGPAT5)
4. Cytidine triphosphate + PA(i-13:0/a-17:0) => Pyrophosphate + CDP-DG(i-13:0/a-17:0); catalyst: Phosphatidate cytidylyltransferase 2 (CDS2)
5. CDP-DG(i-13:0/a-17:0) + Glycerol 3-phosphate => PGP(i-13:0/a-17:0) + Cytidine monophosphate; catalyst: CDP-diacylglycerol--glycerol-3-phosphate 3-phosphatidyltransferase, mitochondrial (PGS1)

Proteins
Glycerol-3-phosphate dehydrogenase [NAD(+)], cytoplasmic (GPD1, P21695); 1-Acyl-sn-glycerol-3-phosphate acyltransferase epsilon (AGPAT5, Q9NUQ2); Phosphatidate cytidylyltransferase 2 (CDS2, O95674); CDP-diacylglycerol--glycerol-3-phosphate 3-phosphatidyltransferase, mitochondrial (PGS1, Q32NB8); Phosphatidylglycerophosphatase and protein-tyrosine phosphatase 1 (PTPMT1, Q8WUK0); Cardiolipin synthase (CRLS1, Q9UJA2); Glycerol-3-phosphate acyltransferase

Genes in the diagram
GPAM

Metabolites
Anteisoheptadecanoyl-CoA; CDP-DG(i-13:0/a-17:0); CDP-DG(i-15:0/a-25:0); Coenzyme A; Cytidine monophosphate; Cytidine triphosphate; Dihydroxyacetone phosphate; Glycerol 3-phosphate; Hydrogen Ion; Isotridecanoyl-CoA; LysoPA(i-13:0/0:0); NAD; NADH; PA(i-13:0/a-17:0); PG(16:0/16:0); PGP(i-13:0/a-17:0); Phosphate; Pyrophosphate; Water

References
PMID 16678169, PMID 21173190, PMID 22409430, PMID 18238778, PMID 16460752